A KEGG organism pathway
Organism: Acinetobacter sp. AS23 (Prokaryotes > Bacteria > other Gammaproteobacteria > Acinetobacter)
Genes are placed on KEGG's reference pathway by orthology. The organism may not use every step.
Only part of this genome's gene assignments is listed here.

Reactions:
* D-Glucose 1-phosphate => UDP-glucose. UTP + D-Glucose 1-phosphate <=> Diphosphate + UDP-glucose (R00289, EC 2.7.7.9). Catalysed by UTP--glucose-1-phosphate uridylyltransferase: galU (K6I41_18610).

This pathway is Pentose and glucuronate interconversions - Acinetobacter sp. AS23.
KEGG pathway aasz00040
Class: Metabolism > Carbohydrate metabolism
